One subsystem of 1290427.3 (emmamglass/PATHGENN), a genome-scale metabolic model of Rickettsia prowazekii str. NMRC Madrid E: 6 reactions and 4 genes.
The model file names no subsystems; reactions are grouped by the subsystem or pathway that their identifiers have in BiGG, VMH, KEGG or MetaCyc, so a group may be only a fragment of its pathway.
The model names genes by KEGG entries, such as rpr:RP299. These are probably homologs, not this organism's own genes.

reaction | equation | compartment | EC | gene rule | PMID
D-Allose-6-Phosphate Aldose-Ketose-Isomerase | D-Allose 6-phosphate <=> Allulose 6-phosphate | cytosol | 5.3.1.- | rpr:RP299 | -
L-Fuculose-1-Phosphate Lactaldehyde-Lyase | L-Fuculose1-phosphate <=> Glycerone-phosphate + L-Lactaldehyde | cytosol | 4.1.2.17 | jan:Jann_0873 | -
D-Fructose 1-phosphate D-glyceraldehyde-3-phosphate-lyase | D-fructose-1-phosphate <=> D-Glyceraldehyde + Glycerone-phosphate | cytosol | 4.1.2.13 | - | -
Mannose-1-Phosphate Guanylyltransferase | D-Mannose1-phosphate + GTP => GDP-mannose + PPi | cytosol | 2.7.7.13 | rhe:Rh054_05740 | -
D-Mannose 6-phosphate 1,6-phosphomutase | D-Mannose1-phosphate <=> D-mannose-6-phosphate | cytosol | 5.4.2.8 | rpr:RP509 | -
alpha-D-Glucose aldose-ketose-isomerase | ALPHA-D-GLUCOSE <=> D-Fructose | cytosol | 5.3.1.5 | - | -

Genes: rpr:RP299, jan:Jann_0873, rhe:Rh054_05740, rpr:RP509

Subsystem: Fructose and mannose metabolism